One subsystem of blankName (saracardoso/Metabolic_Models), a genome-scale metabolic model of Homo sapiens: 20 reactions and 20 genes.

1. MAR05130, EC 6.1.1.1
   ATP + tRNA(tyr) + tyrosine → AMP + L-tyrosyl-tRNA(tyr) + PPi  (cytosol)
   Genes: YARS1
   KEGG R02918; MetaNetX MNXR105001

2. MAR05131, EC 6.1.1.7
   alanine + ATP + tRNA(ala) → AMP + L-alanyl-tRNA(ala) + PPi  (cytosol)
   Genes: AARS1
   KEGG R03038; MetaNetX MNXR107903

3. MAR05132, EC 6.1.1.19
   arginine + ATP + tRNA(arg) → AMP + L-arginyl-tRNA(arg) + PPi  (cytosol)
   Genes: RARS1
   KEGG R03646; MetaNetX MNXR95950

4. MAR05133, EC 6.1.1.22
   asparagine + ATP + tRNA(asn) → AMP + L-asparaginyl-tRNA(asn) + PPi  (cytosol)
   Genes: NARS1
   KEGG R03648; MetaNetX MNXR96064

5. MAR05134, EC 6.1.1.12
   aspartate + ATP + tRNA(asp) → AMP + L-aspartyl-tRNA(asp) + PPi  (cytosol)
   Genes: DARS1
   KEGG R05577; MetaNetX MNXR96101

6. MAR05135, EC 6.1.1.16
   ATP + cysteine + tRNA(cys) → AMP + L-cysteinyl-tRNA(cys) + PPi  (cytosol)
   Genes: CARS1
   KEGG R03650; MetaNetX MNXR97018

7. MAR05136, EC 6.1.1.18
   ATP + glutamine + tRNA(gln) → AMP + L-glutaminyl-tRNA(gln) + PPi  (cytosol)
   Genes: QARS1
   KEGG R03652; MetaNetX MNXR100257

8. MAR05137, EC 6.1.1.17
   ATP + glutamate + tRNA(glu) → AMP + L-glutamyl-tRNA(glu) + PPi  (cytosol)
   Genes: EPRS1
   KEGG R05578; MetaNetX MNXR100295

9. MAR05138, EC 6.1.1.14
   ATP + glycine + tRNA(gly) → AMP + glycyl-tRNA(gly) + PPi  (cytosol)
   Genes: GARS1
   Rhea 16014, 16013; KEGG R03654; MetaNetX MNXR100365

10. MAR05139, EC 6.1.1.21
   ATP + histidine + tRNA(his) → AMP + L-histidyl-tRNA(his) + PPi  (cytosol)
   Genes: HARS1
   KEGG R03655; MetaNetX MNXR100643

11. MAR05140, EC 6.1.1.5
   ATP + isoleucine + tRNA(ile) → AMP + L-isoleucyl-tRNA(ile) + PPi  (cytosol)
   Genes: IARS1
   KEGG R03656; MetaNetX MNXR100820

12. MAR05141, EC 6.1.1.4
   ATP + leucine + tRNA(leu) → AMP + L-leucyl-tRNA(leu) + PPi  (cytosol)
   Genes: LARS1
   KEGG R03657; MetaNetX MNXR101053

13. MAR05142, EC 6.1.1.6
   ATP + lysine + tRNA(lys) → AMP + L-lysyl-tRNA(lys) + PPi  (cytosol)
   Genes: KARS1
   KEGG R03658; MetaNetX MNXR101264

14. MAR05143, EC 6.1.1.10
   ATP + methionine + tRNA(met) → AMP + L-methionyl-tRNA(met) + PPi  (cytosol)
   Genes: MARS1
   KEGG R03659; MetaNetX MNXR101488

15. MAR05145, EC 6.1.1.20
   ATP + phenylalanine + tRNA(phe) → AMP + L-phenylalanyl-tRNA(phe) + PPi  (cytosol)
   Genes: FARSB and FARSA
   KEGG R03660; MetaNetX MNXR102634

16. MAR05146, EC 6.1.1.15
   ATP + proline + tRNA(pro) → AMP + L-prolyl-tRNA(pro) + PPi  (cytosol)
   Genes: EPRS1
   KEGG R03661; MetaNetX MNXR103208

17. MAR05147, EC 6.1.1.11
   ATP + serine + tRNA(ser) → AMP + L-seryl-tRNA(ser) + PPi  (cytosol)
   Genes: SARS1
   KEGG R03662; MetaNetX MNXR104350

18. MAR05148, EC 6.1.1.3
   ATP + threonine + tRNA(thr) → AMP + L-threonyl-tRNA(thr) + PPi  (cytosol)
   Genes: TARS1
   KEGG R03663; MetaNetX MNXR104848

19. MAR05149, EC 6.1.1.2
   ATP + tRNA(trp) + tryptophan → AMP + L-tryptophanyl-tRNA(trp) + PPi  (cytosol)
   Genes: WARS1
   KEGG R03664; MetaNetX MNXR104948

20. MAR05150, EC 6.1.1.9
   ATP + tRNA(val) + valine → AMP + L-valyl-tRNA(val) + PPi  (cytosol)
   Genes: VARS1
   KEGG R03665; MetaNetX MNXR105186

Subsystem: Aminoacyl-tRNA biosynthesis